Biosynthesis of amino acids - Sporomusa carbonis
KEGG pathway scao01230
Organism: Sporomusa carbonis (Prokaryotes > Bacteria > other Bacillota > Sporomusa)
Projected from a reference pathway through KEGG orthologs, so not all of it need apply to this organism.
Class: Pathway map

[Valine/isoleucine biosynthesis, pyruvate => valine / 2-oxobutanoate => isoleucine (module M00019, complete in this genome)]
Step 1: Pyruvate => (S)-2-Acetolactate. (S)-2-Acetolactate + CO2 <=> 2 Pyruvate (R00226, EC 2.2.1.6). Catalysed by acetolactate synthase I/II/III large subunit: ilvB_1 (SCACP_05580), ilvB1 (SCACP_12170), ilvB_2 (SCACP_39270); acetolactate synthase I/III small subunit: ilvH_1 (SCACP_05590), ilvH_2 (SCACP_39330).
Step 2: (S)-2-Acetolactate <=> 3-Hydroxy-3-methyl-2-oxobutanoic acid (R05071, EC 1.1.1.86). Catalysed by ketol-acid reductoisomerase: ilvC_1 (SCACP_04860), ilvC_2 (SCACP_39320).
Step 3: 3-Hydroxy-3-methyl-2-oxobutanoic acid => (R)-2,3-Dihydroxy-3-methylbutanoate. (R)-2,3-Dihydroxy-3-methylbutanoate + NADP+ <=> 3-Hydroxy-3-methyl-2-oxobutanoic acid + NADPH + H+ (R04440, EC 1.1.1.86). Catalysed by ketol-acid reductoisomerase: ilvC_1, ilvC_2.
- Alternative to steps 2-3: (S)-2-Acetolactate => (R)-2,3-Dihydroxy-3-methylbutanoate. (R)-2,3-Dihydroxy-3-methylbutanoate + NADP+ <=> (S)-2-Acetolactate + NADPH + H+ (R04439, EC 1.1.1.86). Catalysed by ketol-acid reductoisomerase: ilvC_1, ilvC_2.
Step 4: (R)-2,3-Dihydroxy-3-methylbutanoate => 3-Methyl-2-oxobutanoic acid. (R)-2,3-Dihydroxy-3-methylbutanoate <=> 3-Methyl-2-oxobutanoic acid + H2O (R04441, EC 4.2.1.9). Catalysed by dihydroxy-acid dehydratase: ilvD_1 (SCACP_00310), ilvD_2 (SCACP_00500), ilvD_3 (SCACP_00690), ilvD_4 (SCACP_01220), ilvD_5 (SCACP_01320), ilvD_6 (SCACP_04880), ilvD_7 (SCACP_35020), ilvD_8 (SCACP_35270), ilvD_9 (SCACP_35650).
Step 5: 3-Methyl-2-oxobutanoic acid <=> L-Valine. L-Valine + 2-Oxoglutarate <=> 3-Methyl-2-oxobutanoic acid + L-Glutamate (R01214, EC 2.6.1.42). Catalysed by branched-chain amino acid aminotransferase: ilvK (SCACP_04760), ilvE (SCACP_13040).
Step 6: New starting compound: 2-Oxobutanoate => (S)-2-Aceto-2-hydroxybutanoate. Pyruvate + 2-Oxobutanoate <=> (S)-2-Aceto-2-hydroxybutanoate + CO2 (R08648, EC 2.2.1.6). Catalysed by acetolactate synthase I/II/III large subunit: ilvB_1, ilvB1, ilvB_2; acetolactate synthase I/III small subunit: ilvH_1, ilvH_2.
Step 7: (S)-2-Aceto-2-hydroxybutanoate <=> (R)-3-Hydroxy-3-methyl-2-oxopentanoate (R05069, EC 1.1.1.86). Catalysed by ketol-acid reductoisomerase: ilvC_1, ilvC_2.
Step 8: (R)-3-Hydroxy-3-methyl-2-oxopentanoate => (R)-2,3-Dihydroxy-3-methylpentanoate. (R)-2,3-Dihydroxy-3-methylpentanoate + NADP+ <=> (R)-3-Hydroxy-3-methyl-2-oxopentanoate + NADPH + H+ (R05068, EC 1.1.1.86). Catalysed by ketol-acid reductoisomerase: ilvC_1, ilvC_2.
Step 9: (R)-2,3-Dihydroxy-3-methylpentanoate => (S)-3-Methyl-2-oxopentanoic acid. (R)-2,3-Dihydroxy-3-methylpentanoate <=> (S)-3-Methyl-2-oxopentanoic acid + H2O (R05070, EC 4.2.1.9). Catalysed by dihydroxy-acid dehydratase: ilvD_1, ilvD_2, ilvD_3, ilvD_4, ilvD_5, ilvD_6, ilvD_7, ilvD_8, ilvD_9.
Step 10: (S)-3-Methyl-2-oxopentanoic acid <=> L-Isoleucine. L-Isoleucine + 2-Oxoglutarate <=> (S)-3-Methyl-2-oxopentanoic acid + L-Glutamate (R02199, EC 2.6.1.42). Catalysed by branched-chain amino acid aminotransferase: ilvK, ilvE.

[Lysine biosynthesis, DAP aminotransferase pathway, aspartate => lysine (module M00527, complete in this genome)]
Step 1: L-Aspartate => 4-Phospho-L-aspartate. ATP + L-Aspartate <=> ADP + 4-Phospho-L-aspartate (R00480, EC 2.7.2.4). Catalysed by aspartate kinase: SCACP_16780, lysC (SCACP_23360).
Step 2: 4-Phospho-L-aspartate => L-Aspartate 4-semialdehyde. L-Aspartate 4-semialdehyde + Orthophosphate + NADP+ <=> 4-Phospho-L-aspartate + NADPH + H+ (R02291, EC 1.2.1.11). Catalysed by aspartate-semialdehyde dehydrogenase: asd (SCACP_16770).
Step 3: L-Aspartate 4-semialdehyde => (2S,4S)-4-Hydroxy-2,3,4,5-tetrahydrodipicolinate. L-Aspartate 4-semialdehyde + Pyruvate <=> (2S,4S)-4-Hydroxy-2,3,4,5-tetrahydrodipicolinate + H2O (R10147, EC 4.3.3.7). Catalysed by 4-hydroxy-tetrahydrodipicolinate synthase: dapA_1 (SCACP_16790), dapA_2 (SCACP_36510).
Step 4: (2S,4S)-4-Hydroxy-2,3,4,5-tetrahydrodipicolinate => 2,3,4,5-Tetrahydrodipicolinate. 2,3,4,5-Tetrahydrodipicolinate + NAD+ + H2O <=> (2S,4S)-4-Hydroxy-2,3,4,5-tetrahydrodipicolinate + NADH + H+ (R04198, EC 1.17.1.8). Catalysed by 4-hydroxy-tetrahydrodipicolinate reductase: dapB (SCACP_16760). Alternatively: 2,3,4,5-Tetrahydrodipicolinate + NADP+ + H2O <=> (2S,4S)-4-Hydroxy-2,3,4,5-tetrahydrodipicolinate + NADPH + H+ (R04199, EC 1.17.1.8). Catalysed by 4-hydroxy-tetrahydrodipicolinate reductase: dapB.
Step 5: 2,3,4,5-Tetrahydrodipicolinate => LL-2,6-Diaminoheptanedioate. LL-2,6-Diaminoheptanedioate + 2-Oxoglutarate <=> 2,3,4,5-Tetrahydrodipicolinate + L-Glutamate + H2O (R07613, EC 2.6.1.83). Catalysed by LL-diaminopimelate aminotransferase: dapL_1 (SCACP_00930), dapL_2 (SCACP_17560).
Step 6: LL-2,6-Diaminoheptanedioate <=> meso-2,6-Diaminoheptanedioate (R02735, EC 5.1.1.7). Catalysed by diaminopimelate epimerase: dapF (SCACP_18180).
Step 7: meso-2,6-Diaminoheptanedioate => L-Lysine. meso-2,6-Diaminoheptanedioate <=> L-Lysine + CO2 (R00451, EC 4.1.1.20). Catalysed by diaminopimelate decarboxylase: lysA (SCACP_28770).

[Histidine biosynthesis, PRPP => histidine (module M00026, complete in this genome)]
Step 1: 5-Phospho-alpha-D-ribose 1-diphosphate => 1-(5-Phospho-D-ribosyl)-ATP. 1-(5-Phospho-D-ribosyl)-ATP + Diphosphate <=> ATP + 5-Phospho-alpha-D-ribose 1-diphosphate (R01071, EC 2.4.2.17). Catalysed by ATP phosphoribosyltransferase: hisG (SCACP_27240); ATP phosphoribosyltransferase regulatory subunit: hisZ (SCACP_27270).
Step 2: 1-(5-Phospho-D-ribosyl)-ATP => Phosphoribosyl-AMP. 1-(5-Phospho-D-ribosyl)-ATP + H2O <=> Phosphoribosyl-AMP + Diphosphate (R04035, EC 3.6.1.31). Catalysed by phosphoribosyl-AMP cyclohydrolase / phosphoribosyl-ATP pyrophosphohydrolase: hisI (SCACP_27170).
Step 3: Phosphoribosyl-AMP => 5-(5-Phospho-D-ribosylaminoformimino)-1-(5-phosphoribosyl)-imidazole-4-carboxamide. Phosphoribosyl-AMP + H2O <=> 5-(5-Phospho-D-ribosylaminoformimino)-1-(5-phosphoribosyl)-imidazole-4-carboxamide (R04037, EC 3.5.4.19). Catalysed by phosphoribosyl-AMP cyclohydrolase / phosphoribosyl-ATP pyrophosphohydrolase: hisI.
Step 4: 5-(5-Phospho-D-ribosylaminoformimino)-1-(5-phosphoribosyl)-imidazole-4-carboxamide <=> N-(5'-Phospho-D-1'-ribulosylformimino)-5-amino-1-(5''-phospho-D-ribosyl)-4-imidazolecarboxamide (R04640, EC 5.3.1.16). Catalysed by phosphoribosylformimino-5-aminoimidazole carboxamide ribotide isomerase: hisA (SCACP_27190).
Step 5: N-(5'-Phospho-D-1'-ribulosylformimino)-5-amino-1-(5''-phospho-D-ribosyl)-4-imidazolecarboxamide => D-erythro-1-(Imidazol-4-yl)glycerol 3-phosphate. N-(5'-Phospho-D-1'-ribulosylformimino)-5-amino-1-(5''-phospho-D-ribosyl)-4-imidazolecarboxamide + L-Glutamine <=> D-erythro-1-(Imidazol-4-yl)glycerol 3-phosphate + 1-(5'-Phosphoribosyl)-5-amino-4-imidazolecarboxamide + L-Glutamate (R04558, EC 4.3.2.10). Catalysed by imidazole glycerol-phosphate synthase subunit HisF: hisF (SCACP_27180); imidazole glycerol-phosphate synthase subunit HisH: hisH (SCACP_27200).
Step 6: D-erythro-1-(Imidazol-4-yl)glycerol 3-phosphate => 3-(Imidazol-4-yl)-2-oxopropyl phosphate. D-erythro-1-(Imidazol-4-yl)glycerol 3-phosphate <=> 3-(Imidazol-4-yl)-2-oxopropyl phosphate + H2O (R03457, EC 4.2.1.19). Catalysed by imidazoleglycerol-phosphate dehydratase: hisB (SCACP_27210).
Step 7: 3-(Imidazol-4-yl)-2-oxopropyl phosphate => L-Histidinol phosphate. L-Histidinol phosphate + 2-Oxoglutarate <=> 3-(Imidazol-4-yl)-2-oxopropyl phosphate + L-Glutamate (R03243, EC 2.6.1.9). Catalysed by histidinol-phosphate aminotransferase: hisC_2 (SCACP_27220), hisC_4 (SCACP_35940).
Step 8: L-Histidinol phosphate => L-Histidinol. L-Histidinol phosphate + H2O <=> L-Histidinol + Orthophosphate (R03013, EC 3.1.3.15). Catalysed by histidinol-phosphatase (PHP family): hisK (SCACP_33380), SCACP_36020.
Step 9: L-Histidinol => L-Histidinal. L-Histidinol + NAD+ <=> L-Histidinal + NADH + H+ (R03012, EC 1.1.1.23). Catalysed by histidinol dehydrogenase: hisD (SCACP_27230).
Step 10: L-Histidinal => L-Histidine. L-Histidinal + H2O + NAD+ <=> L-Histidine + NADH + H+ (R01163, EC 1.1.1.23). Catalysed by histidinol dehydrogenase: hisD.

[Shikimate pathway, phosphoenolpyruvate + erythrose-4P => chorismate (module M00022, complete in this genome)]
Step 1: Phosphoenolpyruvate + D-Erythrose 4-phosphate => 2-Dehydro-3-deoxy-D-arabino-heptonate 7-phosphate. Phosphoenolpyruvate + D-Erythrose 4-phosphate + H2O <=> 2-Dehydro-3-deoxy-D-arabino-heptonate 7-phosphate + Orthophosphate (R01826, EC 2.5.1.54). Catalysed by 3-deoxy-7-phosphoheptulonate synthase: aroF_1 (SCACP_18810), aroF_2 (SCACP_22880), aroF_3 (SCACP_23080).
Step 2: 2-Dehydro-3-deoxy-D-arabino-heptonate 7-phosphate => 3-Dehydroquinate. 2-Dehydro-3-deoxy-D-arabino-heptonate 7-phosphate <=> 3-Dehydroquinate + Orthophosphate (R03083, EC 4.2.3.4). Catalysed by 3-dehydroquinate synthase: aroB (SCACP_14620).
Step 3: 3-Dehydroquinate => 3-Dehydroshikimate. 3-Dehydroquinate <=> 3-Dehydroshikimate + H2O (R03084, EC 4.2.1.10). Catalysed by 3-dehydroquinate dehydratase II: yqhS (SCACP_19500).
Step 4: 3-Dehydroshikimate => Shikimate. Shikimate + NADP+ <=> 3-Dehydroshikimate + NADPH + H+ (R02413, EC 1.1.1.25). Catalysed by shikimate dehydrogenase: aroE (SCACP_14440).
Step 5: Shikimate => Shikimate 3-phosphate. ATP + Shikimate <=> ADP + Shikimate 3-phosphate (R02412, EC 2.7.1.71). Catalysed by shikimate kinase: aroK_1 (SCACP_14610), aroK_2 (SCACP_29330).
Step 6: Shikimate 3-phosphate => 5-O-(1-Carboxyvinyl)-3-phosphoshikimate. Phosphoenolpyruvate + Shikimate 3-phosphate <=> Orthophosphate + 5-O-(1-Carboxyvinyl)-3-phosphoshikimate (R03460, EC 2.5.1.19). Catalysed by 3-phosphoshikimate 1-carboxyvinyltransferase: aroA1 (SCACP_18800).
Step 7: 5-O-(1-Carboxyvinyl)-3-phosphoshikimate => Chorismate. 5-O-(1-Carboxyvinyl)-3-phosphoshikimate <=> Chorismate + Orthophosphate (R01714, EC 4.2.3.5). Catalysed by chorismate synthase: aroC (SCACP_14580).

[Tryptophan biosynthesis, chorismate => tryptophan (module M00023, complete in this genome)]
Step 1: Chorismate => Anthranilate. Chorismate + Ammonia <=> Anthranilate + Pyruvate + H2O (R00985, EC 4.1.3.27). Catalysed by anthranilate synthase component I: trpE (SCACP_22540); anthranilate synthase component II: pabA_2 (SCACP_22530). Alternatively: Chorismate + L-Glutamine <=> Anthranilate + Pyruvate + L-Glutamate (R00986, EC 4.1.3.27). Catalysed by anthranilate synthase component I: trpE; anthranilate synthase component II: pabA_2.
Step 2: Anthranilate => N-(5-Phospho-D-ribosyl)anthranilate. N-(5-Phospho-D-ribosyl)anthranilate + Diphosphate <=> Anthranilate + 5-Phospho-alpha-D-ribose 1-diphosphate (R01073, EC 2.4.2.18). Catalysed by anthranilate phosphoribosyltransferase: trpD (SCACP_22590).
Step 3: N-(5-Phospho-D-ribosyl)anthranilate <=> 1-(2-Carboxyphenylamino)-1-deoxy-D-ribulose 5-phosphate (R03509, EC 5.3.1.24). Catalysed by phosphoribosylanthranilate isomerase: trpF (SCACP_22580).
Step 4: 1-(2-Carboxyphenylamino)-1-deoxy-D-ribulose 5-phosphate => Indoleglycerol phosphate. 1-(2-Carboxyphenylamino)-1-deoxy-D-ribulose 5-phosphate <=> Indoleglycerol phosphate + CO2 + H2O (R03508, EC 4.1.1.48). Catalysed by indole-3-glycerol phosphate synthase: trpC (SCACP_22570).
Step 5: Indoleglycerol phosphate => L-Tryptophan. L-Serine + Indoleglycerol phosphate <=> L-Tryptophan + D-Glyceraldehyde 3-phosphate + H2O (R02722, EC 4.2.1.20). Catalysed by tryptophan synthase alpha chain: trpA (SCACP_22550); tryptophan synthase beta chain: trpB (SCACP_22560).

[Ornithine biosynthesis, glutamate => ornithine (module M00028, complete in this genome)]
Step 1: L-Glutamate => N-Acetyl-L-glutamate. Acetyl-CoA + L-Glutamate <=> CoA + N-Acetyl-L-glutamate (R00259, EC 2.3.1.1). Catalysed by amino-acid N-acetyltransferase: argA (SCACP_23060); glutamate N-acetyltransferase / amino-acid N-acetyltransferase: argJ (SCACP_04700); N-acetylglutamate synthase: ypeA (SCACP_24300).
Step 2: N-Acetyl-L-glutamate => N-Acetyl-L-glutamate 5-phosphate. ATP + N-Acetyl-L-glutamate <=> ADP + N-Acetyl-L-glutamate 5-phosphate (R02649, EC 2.7.2.8). Catalysed by acetylglutamate kinase: argB (SCACP_04710).
Step 3: N-Acetyl-L-glutamate 5-phosphate => N-Acetyl-L-glutamate 5-semialdehyde. N-Acetyl-L-glutamate 5-semialdehyde + Orthophosphate + NADP+ <=> N-Acetyl-L-glutamate 5-phosphate + NADPH + H+ (R03443, EC 1.2.1.38). Catalysed by N-acetyl-gamma-glutamyl-phosphate reductase: argC (SCACP_04690).
Step 4: N-Acetyl-L-glutamate 5-semialdehyde => N-Acetylornithine. N-Acetylornithine + 2-Oxoglutarate <=> N-Acetyl-L-glutamate 5-semialdehyde + L-Glutamate (R02283, EC 2.6.1.11). Catalysed by acetylornithine/N-succinyldiaminopimelate aminotransferase: argD_1 (SCACP_04720).
Step 5: N-Acetylornithine => L-Ornithine. N-Acetylornithine + H2O <=> Acetate + L-Ornithine (R00669, EC 3.5.1.16). Catalysed by acetylornithine deacetylase: ylmB (SCACP_08610). Alternatively: N-Acetylornithine + L-Glutamate <=> L-Ornithine + N-Acetyl-L-glutamate (R02282, EC 2.3.1.35). Catalysed by glutamate N-acetyltransferase / amino-acid N-acetyltransferase: argJ.

[Glycolysis, core module involving three-carbon compounds (module M00002, complete in this genome)]
Step 1: Glycerone phosphate <=> D-Glyceraldehyde 3-phosphate. D-Glyceraldehyde 3-phosphate <=> Glycerone phosphate (R01015, EC 5.3.1.1). Catalysed by triosephosphate isomerase (TIM): tpiA (SCACP_30770).
Step 2: D-Glyceraldehyde 3-phosphate <=> 3-Phospho-D-glyceroyl phosphate. D-Glyceraldehyde 3-phosphate + Orthophosphate + NAD+ <=> 3-Phospho-D-glyceroyl phosphate + NADH + H+ (R01061, EC 1.2.1.12). Catalysed by glyceraldehyde 3-phosphate dehydrogenase (phosphorylating): gap (SCACP_30790).
Step 3: 3-Phospho-D-glyceroyl phosphate <=> 3-Phospho-D-glycerate. ATP + 3-Phospho-D-glycerate <=> ADP + 3-Phospho-D-glyceroyl phosphate (R01512, EC 2.7.2.3). Catalysed by phosphoglycerate kinase: pgk (SCACP_30780).
Step 4: 3-Phospho-D-glycerate <=> 2-Phospho-D-glycerate. 2-Phospho-D-glycerate <=> 3-Phospho-D-glycerate (R01518, EC 5.4.2.12). Catalysed by 2,3-bisphosphoglycerate-independent phosphoglycerate mutase: gpmI_2 (SCACP_30760).
Step 5: 2-Phospho-D-glycerate <=> Phosphoenolpyruvate. 2-Phospho-D-glycerate <=> Phosphoenolpyruvate + H2O (R00658, EC 4.2.1.11). Catalysed by enolase 1/2/3: eno (SCACP_30750).
Step 6: Phosphoenolpyruvate => Pyruvate. ATP + Pyruvate <=> ADP + Phosphoenolpyruvate (R00200, EC 2.7.1.40). Catalysed by pyruvate kinase: pyk (SCACP_22400).

[Threonine biosynthesis, aspartate => homoserine => threonine (module M00018, complete in this genome)]
Step 1: L-Aspartate => 4-Phospho-L-aspartate. Reaction R00480 (SCACP_16780, lysC), as in step 1 of module M00527.
Step 2: 4-Phospho-L-aspartate => L-Aspartate 4-semialdehyde. Reaction R02291 (asd), as in step 2 of module M00527.
Step 3: L-Aspartate 4-semialdehyde => L-Homoserine. L-Homoserine + NAD+ <=> L-Aspartate 4-semialdehyde + NADH + H+ (R01773, EC 1.1.1.3). Catalysed by homoserine dehydrogenase: hom (SCACP_18630). Alternatively: L-Homoserine + NADP+ <=> L-Aspartate 4-semialdehyde + NADPH + H+ (R01775, EC 1.1.1.3). Catalysed by homoserine dehydrogenase: hom.
Step 4: L-Homoserine => O-Phospho-L-homoserine. ATP + L-Homoserine <=> ADP + O-Phospho-L-homoserine (R01771, EC 2.7.1.39). Catalysed by homoserine kinase: thrB (SCACP_18620).
Step 5: O-Phospho-L-homoserine => L-Threonine. O-Phospho-L-homoserine + H2O <=> L-Threonine + Orthophosphate (R01466, EC 4.2.3.1). Catalysed by threonine synthase: thrC_1 (SCACP_24170), thrC_2 (SCACP_35490).

[Pentose phosphate pathway, non-oxidative phase, fructose-6P => ribose-5P (module M00007, complete in this genome)]
Step 1: D-Fructose 6-phosphate + D-Glyceraldehyde 3-phosphate <=> D-Erythrose 4-phosphate + D-Xylulose 5-phosphate (R01067, EC 2.2.1.1). Catalysed by transketolase: aptB (SCACP_31100), aptA (SCACP_31110).
Step 2: D-Erythrose 4-phosphate + D-Fructose 6-phosphate <=> Sedoheptulose 7-phosphate + D-Glyceraldehyde 3-phosphate. Sedoheptulose 7-phosphate + D-Glyceraldehyde 3-phosphate <=> D-Erythrose 4-phosphate + D-Fructose 6-phosphate (R08575, EC 2.2.1.2). Catalysed by transaldolase: tal (SCACP_03120).
Step 3: Sedoheptulose 7-phosphate + D-Glyceraldehyde 3-phosphate <=> D-Ribose 5-phosphate + D-Xylulose 5-phosphate (R01641, EC 2.2.1.1). Catalysed by transketolase: aptB, aptA.
Step 4: D-Xylulose 5-phosphate <=> D-Ribulose 5-phosphate. D-Ribulose 5-phosphate <=> D-Xylulose 5-phosphate (R01529, EC 5.1.3.1). Catalysed by ribulose-phosphate 3-epimerase: rpe (SCACP_17950).
Step 5: D-Ribulose 5-phosphate <=> D-Ribose 5-phosphate. D-Ribose 5-phosphate <=> D-Ribulose 5-phosphate (R01056, EC 5.3.1.6). Catalysed by ribose 5-phosphate isomerase B: ywlF (SCACP_33160).

[Serine biosynthesis, glycerate-3P => serine (module M00020, complete in this genome)]
Step 1: 3-Phospho-D-glycerate <=> 3-Phosphonooxypyruvate. 3-Phospho-D-glycerate + NAD+ <=> 3-Phosphonooxypyruvate + NADH + H+ (R01513, EC 1.1.1.95). Catalysed by D-3-phosphoglycerate dehydrogenase / 2-oxoglutarate reductase: serA_1 (SCACP_35950), SCACP_36520, serA_2 (SCACP_39000).
Step 2: 3-Phosphonooxypyruvate <=> O-Phospho-L-serine. O-Phospho-L-serine + 2-Oxoglutarate <=> 3-Phosphonooxypyruvate + L-Glutamate (R04173, EC 2.6.1.52). Catalysed by phosphoserine aminotransferase: serC (SCACP_39010).
Step 3: O-Phospho-L-serine => L-Serine. O-Phospho-L-serine + H2O <=> L-Serine + Orthophosphate (R00582, EC 3.1.3.3). Catalysed by phosphoserine phosphatase: pspA (SCACP_15030).

[Proline biosynthesis, glutamate => proline (module M00015, complete in this genome)]
Step 1: L-Glutamate => L-Glutamyl 5-phosphate. ATP + L-Glutamate <=> ADP + L-Glutamyl 5-phosphate (R00239, EC 2.7.2.11). Catalysed by glutamate 5-kinase: proB (SCACP_13750).
Step 2: L-Glutamyl 5-phosphate => L-Glutamate 5-semialdehyde. L-Glutamate 5-semialdehyde + Orthophosphate + NADP+ <=> L-Glutamyl 5-phosphate + NADPH + H+ (R03313, EC 1.2.1.41). Catalysed by glutamate-5-semialdehyde dehydrogenase: proA (SCACP_13760).
Step 3: L-Glutamate 5-semialdehyde => (S)-1-Pyrroline-5-carboxylate. L-Glutamate 5-semialdehyde <=> (S)-1-Pyrroline-5-carboxylate + H2O (R03314). Non-enzymatic.
Step 4: (S)-1-Pyrroline-5-carboxylate => L-Proline. L-Proline + NADP+ <=> (S)-1-Pyrroline-5-carboxylate + NADPH + H+ (R01251, EC 1.5.1.2). Catalysed by pyrroline-5-carboxylate reductase: proC (SCACP_18330).

[Arginine biosynthesis, ornithine => arginine (module M00844, complete in this genome)]
Step 1: Carbamoyl phosphate + L-Ornithine => L-Citrulline. Carbamoyl phosphate + L-Ornithine <=> Orthophosphate + L-Citrulline (R01398, EC 2.1.3.3). Catalysed by ornithine carbamoyltransferase: argF (SCACP_04730).
Step 2: L-Citrulline + L-Aspartate => N-(L-Arginino)succinate. ATP + L-Citrulline + L-Aspartate <=> AMP + Diphosphate + N-(L-Arginino)succinate (R01954, EC 6.3.4.5). Catalysed by argininosuccinate synthase: argG (SCACP_04740).
Step 3: N-(L-Arginino)succinate => L-Arginine + Fumarate. N-(L-Arginino)succinate <=> Fumarate + L-Arginine (R01086, EC 4.3.2.1). Catalysed by argininosuccinate lyase: argH (SCACP_04750).

[Cysteine biosynthesis, serine => cysteine (module M00021, complete in this genome)]
Step 1: L-Serine => O-Acetyl-L-serine. L-Serine + Acetyl-CoA <=> O-Acetyl-L-serine + CoA (R00586, EC 2.3.1.30). Catalysed by serine O-acetyltransferase: cysE (SCACP_03900).
Step 2: O-Acetyl-L-serine + Hydrogen sulfide => L-Cysteine. O-Acetyl-L-serine + Hydrogen sulfide <=> L-Cysteine + Acetate (R00897, EC 2.5.1.47). Catalysed by cysteine synthase: cysK1_1 (SCACP_07340), cysK1_2 (SCACP_28090).

[Lysine biosynthesis, succinyl-DAP pathway, aspartate => lysine (module M00016, partly present)]
Step 1: L-Aspartate => 4-Phospho-L-aspartate. Reaction R00480 (SCACP_16780, lysC), as in step 1 of module M00527.
Step 2: 4-Phospho-L-aspartate => L-Aspartate 4-semialdehyde. Reaction R02291 (asd), as in step 2 of module M00527.
Step 3: L-Aspartate 4-semialdehyde => (2S,4S)-4-Hydroxy-2,3,4,5-tetrahydrodipicolinate. Reaction R10147 (dapA_1, dapA_2), as in step 3 of module M00527.
Step 4: (2S,4S)-4-Hydroxy-2,3,4,5-tetrahydrodipicolinate => 2,3,4,5-Tetrahydrodipicolinate. Reaction R04198 (dapB), as in step 4 of module M00527. Alternatively: Reaction R04199 (dapB), as in step 4 of module M00527.
Step 5: 2,3,4,5-Tetrahydrodipicolinate => N-Succinyl-2-L-amino-6-oxoheptanedioate. Reaction R04365. No gene is listed for this step.
Step 6: N-Succinyl-2-L-amino-6-oxoheptanedioate => N-Succinyl-LL-2,6-diaminoheptanedioate. N-Succinyl-LL-2,6-diaminoheptanedioate + 2-Oxoglutarate <=> N-Succinyl-2-L-amino-6-oxoheptanedioate + L-Glutamate (R04475, EC 2.6.1.17). Catalysed by acetylornithine/N-succinyldiaminopimelate aminotransferase: argD_1.
Step 7: N-Succinyl-LL-2,6-diaminoheptanedioate => LL-2,6-Diaminoheptanedioate. N-Succinyl-LL-2,6-diaminoheptanedioate + H2O <=> Succinate + LL-2,6-Diaminoheptanedioate (R02734, EC 3.5.1.18). Catalysed by succinyl-diaminopimelate desuccinylase: dapE_1 (SCACP_08630).
Step 8: LL-2,6-Diaminoheptanedioate => meso-2,6-Diaminoheptanedioate. Reaction R02735 (dapF), as in step 6 of module M00527.
Step 9: meso-2,6-Diaminoheptanedioate => L-Lysine. Reaction R00451 (lysA), as in step 7 of module M00527.

[Methionine biosynthesis, aspartate => homoserine => methionine (module M00017, partly present)]
Step 1: L-Aspartate => 4-Phospho-L-aspartate. Reaction R00480 (SCACP_16780, lysC), as in step 1 of module M00527.
Step 2: 4-Phospho-L-aspartate => L-Aspartate 4-semialdehyde. Reaction R02291 (asd), as in step 2 of module M00527.
Step 3: L-Aspartate 4-semialdehyde => L-Homoserine. Reaction R01773 (hom), as in step 3 of module M00018. Alternatively: Reaction R01775 (hom), as in step 3 of module M00018.
Step 4: L-Homoserine => O-Succinyl-L-homoserine. Succinyl-CoA + L-Homoserine <=> CoA + O-Succinyl-L-homoserine (R01777, EC 2.3.1.46). Catalysed by homoserine O-acetyltransferase/O-succinyltransferase: metXA (SCACP_07360); homoserine O-succinyltransferase/O-acetyltransferase: metAA (SCACP_10100).
Step 5: O-Succinyl-L-homoserine => L-Cystathionine. O-Succinyl-L-homoserine + L-Cysteine <=> L-Cystathionine + Succinate (R03260, EC 2.5.1.48). Catalysed by cystathionine gamma-synthase: mccB_2 (SCACP_23760).
Step 6: From the product of step 3: L-Homoserine => O-Phospho-L-homoserine. Reaction R01771 (thrB), as in step 4 of module M00018.
Step 7: O-Phospho-L-homoserine => L-Cystathionine. Reaction R13363. No gene is listed for this step.
Step 8: L-Cystathionine => L-Homocysteine. Reaction R01286. No gene is listed for this step.
Step 9: L-Homocysteine => L-Methionine. 5-Methyltetrahydrofolate + L-Homocysteine <=> Tetrahydrofolate + L-Methionine (R00946, EC 2.1.1.13). Catalysed by 5-methyltetrahydrofolate--homocysteine methyltransferase: acsE_1 (SCACP_08290), acsE_3 (SCACP_27110), acsE_4 (SCACP_28840), acsE_5 (SCACP_29640), acsE_6 (SCACP_31980), metH_10 (SCACP_41380).

[Phenylalanine biosynthesis, chorismate => phenylpyruvate => phenylalanine (module M00024, partly present)]
Step 1: Chorismate <=> Prephenate (R01715, EC 5.4.99.5). Catalysed by chorismate mutase: aroH (SCACP_14300); chorismate mutase: SCACP_18640.
Step 2: Prephenate => Phenylpyruvate. Prephenate <=> Phenylpyruvate + H2O + CO2 (R01373, EC 4.2.1.51). Catalysed by prephenate dehydratase: pheA (SCACP_22520).
Step 3: Phenylpyruvate => L-Phenylalanine. L-Phenylalanine + 2-Oxoglutarate <=> Phenylpyruvate + L-Glutamate (R00694, EC 2.6.1.9). Catalysed by histidinol-phosphate aminotransferase: hisC_2, hisC_4.

[Tyrosine biosynthesis, chorismate => HPP => tyrosine (module M00025, partly present)]
Step 1: Chorismate => Prephenate. Reaction R01715 (aroH, SCACP_18640), as in step 1 of module M00024.
Step 2: Prephenate => 3-(4-Hydroxyphenyl)pyruvate. Prephenate + NAD+ <=> 3-(4-Hydroxyphenyl)pyruvate + CO2 + NADH + H+ (R01728, EC 1.3.1.12). Catalysed by prephenate dehydrogenase: tyrC (SCACP_22870).
Step 3: 3-(4-Hydroxyphenyl)pyruvate => L-Tyrosine. L-Tyrosine + 2-Oxoglutarate <=> 3-(4-Hydroxyphenyl)pyruvate + L-Glutamate (R00734, EC 2.6.1.9). Catalysed by histidinol-phosphate aminotransferase: hisC_2, hisC_4.

[Isoleucine biosynthesis, pyruvate => 2-oxobutanoate (module M00535, partly present)]
Step 1: Pyruvate => (R)-2-Methylmalate. Reaction R07399. No gene is listed for this step.
Step 2: (R)-2-Methylmalate => 2-Methylmaleate. (R)-2-Methylmalate <=> 2-Methylmaleate + H2O (R03896, EC 4.2.1.35). Catalysed by 3-isopropylmalate/(R)-2-methylmalate dehydratase large subunit: hacA (SCACP_29100), leuC_1 (SCACP_29200), dmdA (SCACP_39300); 3-isopropylmalate/(R)-2-methylmalate dehydratase small subunit: dmdB_1 (SCACP_29090), dmdB_2 (SCACP_29190), dmdB_3 (SCACP_39290).
Step 3: 2-Methylmaleate => D-erythro-3-Methylmalate. 2-Methylmaleate + H2O <=> D-erythro-3-Methylmalate (R03898, EC 4.2.1.35). Catalysed by 3-isopropylmalate/(R)-2-methylmalate dehydratase large subunit: hacA, leuC_1, dmdA; 3-isopropylmalate/(R)-2-methylmalate dehydratase small subunit: dmdB_1, dmdB_2, dmdB_3.
Step 4: D-erythro-3-Methylmalate => 2-Oxobutanoate. 2-Oxobutanoate + CO2 + NADH + H+ <=> D-erythro-3-Methylmalate + NAD+ (R00994, EC 1.1.1.85). Catalysed by 3-isopropylmalate dehydrogenase: leuB (SCACP_39280).

[Formaldehyde assimilation, ribulose monophosphate pathway (module M00345, partly present)]
Step 1: D-Ribulose 5-phosphate + Formaldehyde <=> D-arabino-Hex-3-ulose 6-phosphate. Reaction R05338. No gene is listed for this step.
Step 2: D-arabino-Hex-3-ulose 6-phosphate <=> D-Fructose 6-phosphate. Reaction R05339. No gene is listed for this step.
Step 3: D-Fructose 6-phosphate <=> D-Fructose 1,6-bisphosphate. ATP + D-Fructose 6-phosphate <=> ADP + D-Fructose 1,6-bisphosphate (R00756, EC 2.7.1.11). Catalysed by 6-phosphofructokinase 1: pfkA (SCACP_07110); ATP-dependent phosphofructokinase / diphosphate-dependent phosphofructokinase: pfp (SCACP_03990).
Step 4: D-Fructose 1,6-bisphosphate <=> D-Glyceraldehyde 3-phosphate. D-Fructose 1,6-bisphosphate <=> Glycerone phosphate + D-Glyceraldehyde 3-phosphate (R01068, EC 4.1.2.13). Catalysed by fructose-bisphosphate aldolase, class II: kbaY (SCACP_20260), fba (SCACP_23440).

[Further reactions]
- N-Acetyl-L-citrulline => L-Citrulline. N-Acetyl-L-citrulline + H2O <=> Acetate + L-Citrulline (R09107, EC 3.5.1.16). Catalysed by acetylornithine deacetylase: ylmB.
- L-Threonine => 2-Oxobutanoate. L-Threonine <=> 2-Oxobutanoate + Ammonia (R00996, EC 4.3.1.19). Catalysed by threonine dehydratase: tdcB_1 (SCACP_02570), tdcB_2 (SCACP_33980).
- L-Methionine => S-Adenosyl-L-methionine. Orthophosphate + Diphosphate + S-Adenosyl-L-methionine <=> ATP + L-Methionine + H2O (R00177, EC 2.5.1.6). Catalysed by S-adenosylmethionine synthetase: metK (SCACP_18110).
- L-Cystathionine => L-Cysteine. L-Cystathionine + H2O <=> L-Cysteine + Ammonia + 2-Oxobutanoate (R01001, EC 4.4.1.1). Catalysed by cystathionine gamma-lyase / homocysteine desulfhydrase: mccB_1 (SCACP_12010).
- Isocitrate => 2-Oxoglutarate. Isocitrate + NAD+ <=> 2-Oxoglutarate + CO2 + NADH + H+ (R00709, EC 1.1.1.41). Catalysed by isocitrate dehydrogenase (NAD+): icd (SCACP_29400).
- L-Arogenate => L-Phenylalanine. L-Arogenate <=> L-Phenylalanine + H2O + CO2 (R00691, EC 4.2.1.51). Catalysed by prephenate dehydratase: pheA.
- D-Ribose 5-phosphate => 5-Phospho-alpha-D-ribose 1-diphosphate. ATP + D-Ribose 5-phosphate <=> AMP + 5-Phospho-alpha-D-ribose 1-diphosphate (R01049, EC 2.7.6.1). Catalysed by ribose-phosphate pyrophosphokinase: prs (SCACP_02590).
- Pyruvate => Oxaloacetate. ATP + Pyruvate + HCO3- <=> ADP + Orthophosphate + Oxaloacetate (R00344, EC 6.4.1.1). Catalysed by pyruvate carboxylase: pycA_1 (SCACP_09960), pycA_2 (SCACP_22850).
- 3-Methyl-2-oxobutanoic acid => alpha-Isopropylmalate. alpha-Isopropylmalate + CoA <=> Acetyl-CoA + 3-Methyl-2-oxobutanoic acid + H2O (R01213, EC 2.3.3.13). Catalysed by 2-isopropylmalate synthase: leuA_2 (SCACP_39310).
- alpha-Isopropylmalate => (2R,3S)-3-Isopropylmalate. (2R,3S)-3-Isopropylmalate <=> alpha-Isopropylmalate (R10170, EC 4.2.1.33). Catalysed by 3-isopropylmalate/(R)-2-methylmalate dehydratase large subunit: hacA, leuC_1, dmdA; 3-isopropylmalate/(R)-2-methylmalate dehydratase small subunit: dmdB_1, dmdB_2, dmdB_3.
- (2R,3S)-3-Isopropylmalate => 4-Methyl-2-oxopentanoate. (2R,3S)-3-Isopropylmalate + NAD+ <=> 4-Methyl-2-oxopentanoate + CO2 + NADH + H+ (R10052, EC 1.1.1.85). Catalysed by 3-isopropylmalate dehydrogenase: leuB.
- L-Aspartate => L-Asparagine. ATP + L-Aspartate + L-Glutamine + H2O <=> AMP + Diphosphate + L-Asparagine + L-Glutamate (R00578, EC 6.3.5.4). Catalysed by asparagine synthase (glutamine-hydrolysing): asnO (SCACP_07150).
- L-Glutamate => L-Glutamine. ATP + L-Glutamate + Ammonia <=> ADP + Orthophosphate + L-Glutamine (R00253, EC 6.3.1.2). Catalysed by glutamine synthetase: SCACP_20480.
- L-Glutamine => L-Glutamate. 2 L-Glutamate + NADP+ <=> L-Glutamine + 2-Oxoglutarate + NADPH + H+ (R00114, EC 1.4.1.13). Catalysed by glutamate synthase (NADPH) large chain: SCACP_41230; glutamate synthase (NADPH) small chain: gltD_1 (SCACP_02750), gltD_2 (SCACP_39160).
- Glycine <=> L-Serine. 5,10-Methylenetetrahydrofolate + Glycine + H2O <=> Tetrahydrofolate + L-Serine (R00945, EC 2.1.2.1). Catalysed by glycine hydroxymethyltransferase: glyA (SCACP_33140).
- L-Serine => Pyruvate. L-Serine <=> Pyruvate + Ammonia (R00220, EC 4.3.1.17, 4.3.1.19). Catalysed by L-serine dehydratase: sdhB_2 (SCACP_14080), sdhA_2 (SCACP_14090); threonine dehydratase: tdcB_1, tdcB_2.
- (S)-1-Pyrroline-5-carboxylate => L-Proline. L-Proline + NAD+ <=> (S)-1-Pyrroline-5-carboxylate + NADH + H+ (R01248, EC 1.5.1.2). Catalysed by pyrroline-5-carboxylate reductase: proC.
- O-Phospho-L-serine => L-Cysteine. O-Phospho-L-serine + Hydrogen sulfide <=> L-Cysteine + Orthophosphate (R07274, EC 2.5.1.47). Catalysed by cysteine synthase: cysK1_1, cysK1_2.
- L-Histidinol => L-Histidine. L-Histidinol + 2 NAD+ + H2O <=> L-Histidine + 2 NADH + 2 H+ (R01158, EC 1.1.1.23). Catalysed by histidinol dehydrogenase: hisD.
- L-Leucine <=> 4-Methyl-2-oxopentanoate. L-Leucine + 2-Oxoglutarate <=> 4-Methyl-2-oxopentanoate + L-Glutamate (R01090, EC 2.6.1.42). Catalysed by branched-chain amino acid aminotransferase: ilvK, ilvE.

[Modules complete in this genome]
- Lysine biosynthesis, DAP aminotransferase pathway, aspartate => lysine (M00527)
- Valine/isoleucine biosynthesis, pyruvate => valine / 2-oxobutanoate => isoleucine (M00019)
- Serine biosynthesis, glycerate-3P => serine (M00020)
- Cysteine biosynthesis, serine => cysteine (M00021)
- Shikimate pathway, phosphoenolpyruvate + erythrose-4P => chorismate (M00022)
- Tryptophan biosynthesis, chorismate => tryptophan (M00023)
- Histidine biosynthesis, PRPP => histidine (M00026)
- Ornithine biosynthesis, glutamate => ornithine (M00028)
- Glycolysis, core module involving three-carbon compounds (M00002)
- PRPP biosynthesis, ribose-5P => PRPP (M00005)
- Pentose phosphate pathway, non-oxidative phase, fructose-6P => ribose-5P (M00007)
- Proline biosynthesis, glutamate => proline (M00015)
- Threonine biosynthesis, aspartate => homoserine => threonine (M00018)
- Isoleucine biosynthesis, threonine => 2-oxobutanoate => isoleucine (M00570)
- Leucine biosynthesis, 2-oxoisovalerate => 2-oxoisocaproate (M00432)
- Arginine biosynthesis, ornithine => arginine (M00844)
